One subsystem of 1262845.0 (lanl/friendlyNets), a genome-scale metabolic model of Clostridium sp. CAG:91: 6 reactions and 1 gene.
The model file names no subsystems; reactions are grouped by the subsystem or pathway that their identifiers have in BiGG, VMH, KEGG or MetaCyc, so a group may be only a fragment of its pathway.

- Hexanoyl-CoA + Acetyl-CoA <=> 3-Oxooctanoyl-CoA + CoA in the cytosol. Hexanoyl-CoA:acetyl-CoA C-acyltransferase (EC 2.3.1.16), encoded by CDD01264.1.
- Octanoyl-CoA + Acetyl-CoA <=> 3-Oxodecanoyl-CoA + CoA in the cytosol. Octanoyl-CoA:acetyl-CoA C-acyltransferase (EC 2.3.1.16), encoded by CDD01264.1 or CDD01264.1.
- Myristoyl-CoA + Acetyl-CoA <=> 3-Oxopalmitoyl-CoA + CoA in the cytosol. myristoyl-CoA:acetylCoA C-myristoyltransferase (EC 2.3.1.155, 2.3.1.16), encoded by CDD01264.1.
- Decanoyl-CoA + Acetyl-CoA <=> 3-Oxododecanoyl-CoA + CoA in the cytosol. Decanoyl-CoA:acetyl-CoA C-acyltransferase (EC 2.3.1.16), encoded by CDD01264.1 or CDD01264.1.
- Butyryl-CoA + Acetyl-CoA <=> 3-Oxohexanoyl-CoA + CoA in the cytosol. butanoyl-CoA:acetyl-CoA C-butanoyltransferase (EC 2.3.1.16, 2.3.1.9), encoded by CDD01264.1 or CDD01264.1.
- Lauroyl-CoA + Acetyl-CoA <=> 3-Oxotetradecanoyl-CoA + CoA in the cytosol. Lauroyl-CoA:acetyl-CoA C-acyltransferase (EC 2.3.1.16), encoded by CDD01264.1 or CDD01264.1.

Subsystem: Fatty acid elongation